Cardiolipin Biosynthesis CL(14:0/18:4(6Z,9Z,12Z,15Z)/18:1(9Z)/20:2(11Z,14Z)) (PW203039)

Organism: Homo sapiens
Category: Metabolic

Description:
Cardiolipin (CL) is an important component of the inner mitochondrial membrane where it constitutes about 20% of the total lipid composition. It is essential for the optimal function of numerous enzymes that are involved in mitochondrial energy metabolism (Wikipedia). Cardiolipin biosynthesis occurs mainly in the mitochondria, but there also exists an alternative synthesis route for CDP-diacylglycerol that takes place in the endoplasmic reticulum. This second route may supplement this pathway. All membrane-localized enzymes are coloured dark green in the image. First, dihydroxyacetone phosphate (or glycerone phosphate) from glycolysis is used by the cytosolic enzyme glycerol-3-phosphate dehydrogenase [NAD(+)] to synthesize sn-glycerol 3-phosphate. Second, the mitochondrial outer membrane enzyme glycerol-3-phosphate acyltransferase esterifies an acyl-group to the sn-1 position of sn-glycerol 3-phosphate to form 1-acyl-sn-glycerol 3-phosphate (lysophosphatidic acid or LPA). Third, the enzyme 1-acyl-sn-glycerol-3-phosphate acyltransferase converts LPA into phosphatidic acid (PA or 1,2-diacyl-sn-glycerol 3-phosphate) by esterifying an acyl-group to the sn-2 position of the glycerol backbone. PA is then transferred to the inner mitochondrial membrane to continue cardiolipin synthesis. Fourth, magnesium-dependent phosphatidate cytidylyltransferase catalyzes the conversion of PA into CDP-diacylglycerol. Fifth, CDP-diacylglycerol--glycerol-3-phosphate 3-phosphatidyltransferase synthesizes phosphatidylglycerophosphate (PGP). Sixth, phosphatidylglycerophosphatase and protein-tyrosine phosphatase dephosphorylates PGP to form phosphatidylglycerol (PG). Last, cardiolipin synthase catalyzes the synthesis of cardiolipin by transferring a phosphatidyl group from a second CDP-diacylglycerol to PG. It requires a divalent metal cation cofactor.

Proteins:
Glycerol-3-phosphate dehydrogenase [NAD(+)], cytoplasmic (GPD1, P21695); 1-Acyl-sn-glycerol-3-phosphate acyltransferase epsilon (AGPAT5, Q9NUQ2); Phosphatidate cytidylyltransferase 2 (CDS2, O95674); CDP-diacylglycerol--glycerol-3-phosphate 3-phosphatidyltransferase, mitochondrial (PGS1, Q32NB8); Phosphatidylglycerophosphatase and protein-tyrosine phosphatase 1 (PTPMT1, Q8WUK0); Cardiolipin synthase (CRLS1, Q9UJA2); Glycerol-3-phosphate acyltransferase

Genes in the diagram:
GPAM

Metabolites:
Coenzyme A; Cytidine monophosphate; Cytidine triphosphate; Dihydroxyacetone phosphate; Glycerol 3-phosphate; Hydrogen Ion; LysoPA(14:0/0:0); NAD; NADH; PA(14:0/18:4(6Z,9Z,12Z,15Z)); PG(16:0/16:0); Phosphate; Pyrophosphate; Stearidonoyl-CoA; Tetradecanoyl-CoA ; Water

Reactions among these elements:
1. Dihydroxyacetone phosphate + NADH => Glycerol 3-phosphate + NAD; enzyme: Glycerol-3-phosphate dehydrogenase [NAD(+)], cytoplasmic (GPD1)
2. Tetradecanoyl-CoA  + Glycerol 3-phosphate => Coenzyme A + LysoPA(14:0/0:0); enzyme: Glycerol-3-phosphate acyltransferase (GPAM), glycerol-3-phosphate acyltransferase
3. LysoPA(14:0/0:0) + Stearidonoyl-CoA => Coenzyme A + PA(14:0/18:4(6Z,9Z,12Z,15Z)); enzyme: 1-Acyl-sn-glycerol-3-phosphate acyltransferase epsilon

References:
PMID 16678169, PMID 21173190, PMID 22409430, PMID 18238778